Transport in an organism or community that the file does not name (part 13 of 101)
Subsystem of modelKMX_PHO (edkerk/pcSecYeastSpecies), a genome-scale metabolic model of an organism or community that the file does not name. It holds 21476 reactions and 269 genes.
The model file names no subsystems; reactions are grouped by the subsystem or pathway that their identifiers have in BiGG, VMH, KEGG or MetaCyc, so a group may be only a fragment of its pathway.

- 3 H2O[endoplasmic reticulum] + KLMA_30247_OG_M1_M9 [endoplasmic reticulum] → 3 D-mannose [endoplasmic reticulum] + KLMA_30247_OG_M1_M8 [endoplasmic reticulum]. KLMA_30247_OG_M1_ERNG_FLIV_NG_Mns1p_complex ER demanosylation I, no gene assigned.
- H2O[endoplasmic reticulum] + GTP [endoplasmic reticulum] + KLMA_30247_OG_M1_M8 [endoplasmic reticulum] → H+[endoplasmic reticulum] + GDP [endoplasmic reticulum] + phosphate [endoplasmic reticulum] + KLMA_30247_OG_M1_M8_COP_coated [endoplasmic reticulum]. KLMA_30247_OG_M1_M8_COPII_TransM_ERGL1B_sec_Sec12p_Sar1p_Sec23p_Sec24p_Bet1p_Bos1p_complex Pre budding complex forming for soluble proteins, no gene assigned.
- KLMA_30247_OG_M1_M8_COP_coated [endoplasmic reticulum] → KLMA 30247 OG M1 M8 COP coated [cytoplasm]. KLMA_30247_OG_M1_M8_COPII_common_ERGLA_Sec12p_Sar1p_Sec23p_Sec24p_Erv29p COPII formation, no gene assigned.
- H2O [cytoplasm] + GTP [cytoplasm] + KLMA 30247 OG M1 M8 COP coated [cytoplasm] → H+ [cytoplasm] + phosphate [cytoplasm] + GDP [cytoplasm] + KLMA 30247 OG M1 M8[Golgi] [Golgi]. KLMA_30247_OG_M1_M8_COPII_common_ERGLA_Ypt1p_Uso1p_bug1p_Bet3p_Bet5p_Trs20p_Trs23p_Trs31p_Trs33p COPII fusion, no gene assigned.
- 19 H2O[endoplasmic reticulum] + 19 ATP [endoplasmic reticulum] + KLMA_30247_OG_M1_M9 [endoplasmic reticulum] → 19 H+[endoplasmic reticulum] + 19 phosphate [endoplasmic reticulum] + 19 ADP [endoplasmic reticulum] + KLMA_30247_OG_M1_M9_misf [endoplasmic reticulum]. KLMA 30247 OG M1 M9 ERAD misfold sec Kar2p complex, no gene assigned.
- 3 H2O[endoplasmic reticulum] + KLMA_30247_OG_M1_M9_misf_G1 [endoplasmic reticulum] → 3 D-mannose [endoplasmic reticulum] + KLMA_30247_OG_M1_M9_misf_G2 [endoplasmic reticulum]. KLMA_30247_OG_M1_M9_ER demanosylation_s_ERAD3A_sec_Mns1p_complex, no gene assigned.
- 3 H2O[endoplasmic reticulum] + KLMA_30247_OG_M1_M9_misf_G2 [endoplasmic reticulum] → 3 D-mannose [endoplasmic reticulum] + KLMA_30247_OG_M1_M9_misf_G3 [endoplasmic reticulum]. KLMA_30247_OG_M1_M9_ERNG_FL_NG_Htm1p_Pdi1P complex ER demanosylation, no gene assigned.
- 190 H2O[endoplasmic reticulum] + 190 ATP [endoplasmic reticulum] + KLMA_30247_OG_M1_M9_misf2 [endoplasmic reticulum] → 190 H+[endoplasmic reticulum] + 190 phosphate [endoplasmic reticulum] + 190 ADP [endoplasmic reticulum] + KLMA_30247_OG_M1_M9_misfolding_acc [endoplasmic reticulum]. KLMA 30247 OG M1 M9 cycle accumulation sec acc kar2p complex, no gene assigned.
- 7 H2O[endoplasmic reticulum] + 7 ATP [endoplasmic reticulum] + KLMA_30267 [endoplasmic reticulum] → 7 H+[endoplasmic reticulum] + 7 phosphate [endoplasmic reticulum] + 7 ADP [endoplasmic reticulum] + KLMA_30267_misf [endoplasmic reticulum]. KLMA 30267 ERAD misfold sec Kar2p complex, no gene assigned.
- 70 H2O[endoplasmic reticulum] + 70 ATP [endoplasmic reticulum] + KLMA_30267_misf2 [endoplasmic reticulum] → 70 H+[endoplasmic reticulum] + 70 phosphate [endoplasmic reticulum] + 70 ADP [endoplasmic reticulum] + KLMA_30267_misfolding_acc [endoplasmic reticulum]. KLMA 30267 cycle accumulation sec acc kar2p complex, no gene assigned.
- H2O[endoplasmic reticulum] + GTP [endoplasmic reticulum] + KLMA_30267 [endoplasmic reticulum] → H+[endoplasmic reticulum] + GDP [endoplasmic reticulum] + phosphate [endoplasmic reticulum] + KLMA_30267_COP_coated [endoplasmic reticulum]. KLMA_30267_COPII_TransM_ERGL1B_sec_Sec12p_Sar1p_Sec23p_Sec24p_Bet1p_Bos1p_complex Pre budding complex forming for soluble proteins, no gene assigned.
- KLMA_30267_COP_coated [endoplasmic reticulum] → KLMA 30267 COP coated [cytoplasm]. KLMA_30267_COPII_common_ERGLA_Sec12p_Sar1p_Sec23p_Sec24p_Erv29p COPII formation, no gene assigned.
- H2O [cytoplasm] + GTP [cytoplasm] + KLMA 30267 COP coated [cytoplasm] → H+ [cytoplasm] + phosphate [cytoplasm] + GDP [cytoplasm] + KLMA_30267[Golgi] [Golgi]. KLMA_30267_COPII_common_ERGLA_Ypt1p_Uso1p_bug1p_Bet3p_Bet5p_Trs20p_Trs23p_Trs31p_Trs33p COPII fusion, no gene assigned.
- 2 H2O[endoplasmic reticulum] + KLMA_30269_G3M9 [endoplasmic reticulum] → 2 D-glucose[endoplasmic reticulum] + KLMA_30269_G2M9 [endoplasmic reticulum]. KLMA_30269_ERNG_FLI_NG_Cwh41p_complex ER Glycan trimming I, no gene assigned.
- 2 H2O[endoplasmic reticulum] + KLMA_30269_G2M9 [endoplasmic reticulum] → 2 D-glucose[endoplasmic reticulum] + KLMA_30269_G1M9 [endoplasmic reticulum]. KLMA_30269_ERNG_FLII_NG_Rot2p_complex ER Glycan trimming II, no gene assigned.
- 2 H2O[endoplasmic reticulum] + KLMA_30269_G1M9 [endoplasmic reticulum] → 2 D-glucose[endoplasmic reticulum] + KLMA_30269_M9 [endoplasmic reticulum]. KLMA_30269_ERNG_FLIII_NG_Rot2p_complex ER Glycan trimming III, no gene assigned.
- 2 H2O[endoplasmic reticulum] + KLMA_30269_M9 [endoplasmic reticulum] → 2 D-mannose [endoplasmic reticulum] + KLMA_30269_M8 [endoplasmic reticulum]. KLMA_30269_ERNG_FLIV_NG_Mns1p_complex ER demanosylation I, no gene assigned.
- H2O[endoplasmic reticulum] + GTP [endoplasmic reticulum] + KLMA_30269_M8 [endoplasmic reticulum] → H+[endoplasmic reticulum] + GDP [endoplasmic reticulum] + phosphate [endoplasmic reticulum] + KLMA_30269_M8_COP_coated [endoplasmic reticulum]. KLMA_30269_M8_COPII_TransM_ERGL1B_sec_Sec12p_Sar1p_Sec23p_Sec24p_Bet1p_Bos1p_complex Pre budding complex forming for soluble proteins, no gene assigned.
- KLMA_30269_M8_COP_coated [endoplasmic reticulum] → KLMA 30269 M8 COP coated [cytoplasm]. KLMA_30269_M8_COPII_common_ERGLA_Sec12p_Sar1p_Sec23p_Sec24p_Erv29p COPII formation, no gene assigned.
- H2O [cytoplasm] + GTP [cytoplasm] + KLMA 30269 M8 COP coated [cytoplasm] → H+ [cytoplasm] + phosphate [cytoplasm] + GDP [cytoplasm] + KLMA 30269 M8[Golgi] [Golgi]. KLMA_30269_M8_COPII_common_ERGLA_Ypt1p_Uso1p_bug1p_Bet3p_Bet5p_Trs20p_Trs23p_Trs31p_Trs33p COPII fusion, no gene assigned.
- 14 H2O[endoplasmic reticulum] + 14 ATP [endoplasmic reticulum] + KLMA_30269_M9 [endoplasmic reticulum] → 14 H+[endoplasmic reticulum] + 14 phosphate [endoplasmic reticulum] + 14 ADP [endoplasmic reticulum] + KLMA_30269_M9_misf [endoplasmic reticulum]. KLMA 30269 M9 ERAD misfold sec Kar2p complex, no gene assigned.
- 2 H2O[endoplasmic reticulum] + KLMA_30269_M9_misf_G1 [endoplasmic reticulum] → 2 D-mannose [endoplasmic reticulum] + KLMA_30269_M9_misf_G2 [endoplasmic reticulum]. KLMA_30269_M9_ER demanosylation_s_ERAD3A_sec_Mns1p_complex, no gene assigned.
- 2 H2O[endoplasmic reticulum] + KLMA_30269_M9_misf_G2 [endoplasmic reticulum] → 2 D-mannose [endoplasmic reticulum] + KLMA_30269_M9_misf_G3 [endoplasmic reticulum]. KLMA_30269_M9_ERNG_FL_NG_Htm1p_Pdi1P complex ER demanosylation, no gene assigned.
- 140 H2O[endoplasmic reticulum] + 140 ATP [endoplasmic reticulum] + KLMA_30269_M9_misf2 [endoplasmic reticulum] → 140 H+[endoplasmic reticulum] + 140 phosphate [endoplasmic reticulum] + 140 ADP [endoplasmic reticulum] + KLMA_30269_M9_misfolding_acc [endoplasmic reticulum]. KLMA 30269 M9 cycle accumulation sec acc kar2p complex, no gene assigned.
- 12 H2O[endoplasmic reticulum] + 12 ATP [endoplasmic reticulum] + KLMA_30274 [endoplasmic reticulum] → 12 H+[endoplasmic reticulum] + 12 phosphate [endoplasmic reticulum] + 12 ADP [endoplasmic reticulum] + KLMA_30274_misf [endoplasmic reticulum]. KLMA 30274 ERAD misfold sec Kar2p complex, no gene assigned.
- 120 H2O[endoplasmic reticulum] + 120 ATP [endoplasmic reticulum] + KLMA_30274_misf2 [endoplasmic reticulum] → 120 H+[endoplasmic reticulum] + 120 phosphate [endoplasmic reticulum] + 120 ADP [endoplasmic reticulum] + KLMA_30274_misfolding_acc [endoplasmic reticulum]. KLMA 30274 cycle accumulation sec acc kar2p complex, no gene assigned.
- H2O[endoplasmic reticulum] + GTP [endoplasmic reticulum] + KLMA_30274 [endoplasmic reticulum] → H+[endoplasmic reticulum] + GDP [endoplasmic reticulum] + phosphate [endoplasmic reticulum] + KLMA_30274_COP_coated [endoplasmic reticulum]. KLMA_30274_COPII_TransM_ERGL1B_sec_Sec12p_Sar1p_Sec23p_Sec24p_Bet1p_Bos1p_complex Pre budding complex forming for soluble proteins, no gene assigned.
- KLMA_30274_COP_coated [endoplasmic reticulum] → KLMA 30274 COP coated [cytoplasm]. KLMA_30274_COPII_common_ERGLA_Sec12p_Sar1p_Sec23p_Sec24p_Erv29p COPII formation, no gene assigned.
- H2O [cytoplasm] + GTP [cytoplasm] + KLMA 30274 COP coated [cytoplasm] → H+ [cytoplasm] + phosphate [cytoplasm] + GDP [cytoplasm] + KLMA_30274[Golgi] [Golgi]. KLMA_30274_COPII_common_ERGLA_Ypt1p_Uso1p_bug1p_Bet3p_Bet5p_Trs20p_Trs23p_Trs31p_Trs33p COPII fusion, no gene assigned.
- H2O[endoplasmic reticulum] + KLMA_30276_G3M9 [endoplasmic reticulum] → D-glucose[endoplasmic reticulum] + KLMA_30276_G2M9 [endoplasmic reticulum]. KLMA_30276_ERNG_FLI_NG_Cwh41p_complex ER Glycan trimming I, no gene assigned.
- H2O[endoplasmic reticulum] + KLMA_30276_G2M9 [endoplasmic reticulum] → D-glucose[endoplasmic reticulum] + KLMA_30276_G1M9 [endoplasmic reticulum]. KLMA_30276_ERNG_FLII_NG_Rot2p_complex ER Glycan trimming II, no gene assigned.
- H2O[endoplasmic reticulum] + KLMA_30276_G1M9 [endoplasmic reticulum] → D-glucose[endoplasmic reticulum] + KLMA_30276_M9 [endoplasmic reticulum]. KLMA_30276_ERNG_FLIII_NG_Rot2p_complex ER Glycan trimming III, no gene assigned.
- H2O[endoplasmic reticulum] + KLMA_30276_M9 [endoplasmic reticulum] → D-mannose [endoplasmic reticulum] + KLMA_30276_M8 [endoplasmic reticulum]. KLMA_30276_ERNG_FLIV_NG_Mns1p_complex ER demanosylation I, no gene assigned.
- H2O[endoplasmic reticulum] + GTP [endoplasmic reticulum] + KLMA_30276_M8 [endoplasmic reticulum] → H+[endoplasmic reticulum] + GDP [endoplasmic reticulum] + phosphate [endoplasmic reticulum] + KLMA_30276_M8_COP_coated [endoplasmic reticulum]. KLMA_30276_M8_COPII_TransM_ERGL1B_sec_Sec12p_Sar1p_Sec23p_Sec24p_Bet1p_Bos1p_complex Pre budding complex forming for soluble proteins, no gene assigned.
- KLMA_30276_M8_COP_coated [endoplasmic reticulum] → KLMA 30276 M8 COP coated [cytoplasm]. KLMA_30276_M8_COPII_common_ERGLA_Sec12p_Sar1p_Sec23p_Sec24p_Erv29p COPII formation, no gene assigned.
- H2O [cytoplasm] + GTP [cytoplasm] + KLMA 30276 M8 COP coated [cytoplasm] → H+ [cytoplasm] + phosphate [cytoplasm] + GDP [cytoplasm] + KLMA 30276 M8[Golgi] [Golgi]. KLMA_30276_M8_COPII_common_ERGLA_Ypt1p_Uso1p_bug1p_Bet3p_Bet5p_Trs20p_Trs23p_Trs31p_Trs33p COPII fusion, no gene assigned.
- 15 H2O[endoplasmic reticulum] + 15 ATP [endoplasmic reticulum] + KLMA_30276_M9 [endoplasmic reticulum] → 15 H+[endoplasmic reticulum] + 15 phosphate [endoplasmic reticulum] + 15 ADP [endoplasmic reticulum] + KLMA_30276_M9_misf [endoplasmic reticulum]. KLMA 30276 M9 ERAD misfold sec Kar2p complex, no gene assigned.
- H2O[endoplasmic reticulum] + KLMA_30276_M9_misf_G1 [endoplasmic reticulum] → D-mannose [endoplasmic reticulum] + KLMA_30276_M9_misf_G2 [endoplasmic reticulum]. KLMA_30276_M9_ER demanosylation_s_ERAD3A_sec_Mns1p_complex, no gene assigned.
- H2O[endoplasmic reticulum] + KLMA_30276_M9_misf_G2 [endoplasmic reticulum] → D-mannose [endoplasmic reticulum] + KLMA_30276_M9_misf_G3 [endoplasmic reticulum]. KLMA_30276_M9_ERNG_FL_NG_Htm1p_Pdi1P complex ER demanosylation, no gene assigned.
- 150 H2O[endoplasmic reticulum] + 150 ATP [endoplasmic reticulum] + KLMA_30276_M9_misf2 [endoplasmic reticulum] → 150 H+[endoplasmic reticulum] + 150 phosphate [endoplasmic reticulum] + 150 ADP [endoplasmic reticulum] + KLMA_30276_M9_misfolding_acc [endoplasmic reticulum]. KLMA 30276 M9 cycle accumulation sec acc kar2p complex, no gene assigned.
- 3 H2O[endoplasmic reticulum] + KLMA_30281_G3M9 [endoplasmic reticulum] → 3 D-glucose[endoplasmic reticulum] + KLMA_30281_G2M9 [endoplasmic reticulum]. KLMA_30281_ERNG_FLI_NG_Cwh41p_complex ER Glycan trimming I, no gene assigned.
- 3 H2O[endoplasmic reticulum] + KLMA_30281_G2M9 [endoplasmic reticulum] → 3 D-glucose[endoplasmic reticulum] + KLMA_30281_G1M9 [endoplasmic reticulum]. KLMA_30281_ERNG_FLII_NG_Rot2p_complex ER Glycan trimming II, no gene assigned.
- 3 H2O[endoplasmic reticulum] + KLMA_30281_G1M9 [endoplasmic reticulum] → 3 D-glucose[endoplasmic reticulum] + KLMA_30281_M9 [endoplasmic reticulum]. KLMA_30281_ERNG_FLIII_NG_Rot2p_complex ER Glycan trimming III, no gene assigned.
- 3 H2O[endoplasmic reticulum] + KLMA_30281_M9 [endoplasmic reticulum] → 3 D-mannose [endoplasmic reticulum] + KLMA_30281_M8 [endoplasmic reticulum]. KLMA_30281_ERNG_FLIV_NG_Mns1p_complex ER demanosylation I, no gene assigned.
- H2O[endoplasmic reticulum] + GTP [endoplasmic reticulum] + KLMA_30281_M8 [endoplasmic reticulum] → H+[endoplasmic reticulum] + GDP [endoplasmic reticulum] + phosphate [endoplasmic reticulum] + KLMA_30281_M8_COP_coated [endoplasmic reticulum]. KLMA_30281_M8_s_COPII_normal_ERGL1A_sec_Sec12p_Sar1p_Sec23p_Sec24p_Erv29p_Bet1p_Bos1p_complex Pre budding complex forming for soluble proteins, no gene assigned.
- KLMA_30281_M8_COP_coated [endoplasmic reticulum] → KLMA 30281 M8 COP coated [cytoplasm]. KLMA_30281_M8_COPII_common_ERGLA_Sec12p_Sar1p_Sec23p_Sec24p_Erv29p COPII formation, no gene assigned.
- H2O [cytoplasm] + GTP [cytoplasm] + KLMA 30281 M8 COP coated [cytoplasm] → H+ [cytoplasm] + phosphate [cytoplasm] + GDP [cytoplasm] + KLMA 30281 M8[Golgi] [Golgi]. KLMA_30281_M8_COPII_common_ERGLA_Ypt1p_Uso1p_bug1p_Bet3p_Bet5p_Trs20p_Trs23p_Trs31p_Trs33p COPII fusion, no gene assigned.
- 13 H2O[endoplasmic reticulum] + 13 ATP [endoplasmic reticulum] + KLMA_30281_M9 [endoplasmic reticulum] → 13 H+[endoplasmic reticulum] + 13 phosphate [endoplasmic reticulum] + 13 ADP [endoplasmic reticulum] + KLMA_30281_M9_misf [endoplasmic reticulum]. KLMA 30281 M9 ERAD misfold sec Kar2p complex, no gene assigned.
- 3 H2O[endoplasmic reticulum] + KLMA_30281_M9_misf_G1 [endoplasmic reticulum] → 3 D-mannose [endoplasmic reticulum] + KLMA_30281_M9_misf_G2 [endoplasmic reticulum]. KLMA_30281_M9_ER demanosylation_s_ERAD3A_sec_Mns1p_complex, no gene assigned.
- 3 H2O[endoplasmic reticulum] + KLMA_30281_M9_misf_G2 [endoplasmic reticulum] → 3 D-mannose [endoplasmic reticulum] + KLMA_30281_M9_misf_G3 [endoplasmic reticulum]. KLMA_30281_M9_ERNG_FL_NG_Htm1p_Pdi1P complex ER demanosylation, no gene assigned.
- 130 H2O[endoplasmic reticulum] + 130 ATP [endoplasmic reticulum] + KLMA_30281_M9_misf2 [endoplasmic reticulum] → 130 H+[endoplasmic reticulum] + 130 phosphate [endoplasmic reticulum] + 130 ADP [endoplasmic reticulum] + KLMA_30281_M9_misfolding_acc [endoplasmic reticulum]. KLMA 30281 M9 cycle accumulation sec acc kar2p complex, no gene assigned.
- 3 H2O[endoplasmic reticulum] + KLMA_30302_G3M9 [endoplasmic reticulum] → 3 D-glucose[endoplasmic reticulum] + KLMA_30302_G2M9 [endoplasmic reticulum]. KLMA_30302_ERNG_FLI_NG_Cwh41p_complex ER Glycan trimming I, no gene assigned.
- 3 H2O[endoplasmic reticulum] + KLMA_30302_G2M9 [endoplasmic reticulum] → 3 D-glucose[endoplasmic reticulum] + KLMA_30302_G1M9 [endoplasmic reticulum]. KLMA_30302_ERNG_FLII_NG_Rot2p_complex ER Glycan trimming II, no gene assigned.
- 3 H2O[endoplasmic reticulum] + KLMA_30302_G1M9 [endoplasmic reticulum] → 3 D-glucose[endoplasmic reticulum] + KLMA_30302_M9 [endoplasmic reticulum]. KLMA_30302_ERNG_FLIII_NG_Rot2p_complex ER Glycan trimming III, no gene assigned.
- 3 H2O[endoplasmic reticulum] + KLMA_30302_M9 [endoplasmic reticulum] → 3 D-mannose [endoplasmic reticulum] + KLMA_30302_M8 [endoplasmic reticulum]. KLMA_30302_ERNG_FLIV_NG_Mns1p_complex ER demanosylation I, no gene assigned.
- H2O[endoplasmic reticulum] + GTP [endoplasmic reticulum] + KLMA_30302_M8 [endoplasmic reticulum] → H+[endoplasmic reticulum] + GDP [endoplasmic reticulum] + phosphate [endoplasmic reticulum] + KLMA_30302_M8_COP_coated [endoplasmic reticulum]. KLMA_30302_M8_COPII_TransM_ERGL1B_sec_Sec12p_Sar1p_Sec23p_Sec24p_Bet1p_Bos1p_complex Pre budding complex forming for soluble proteins, no gene assigned.
- KLMA_30302_M8_COP_coated [endoplasmic reticulum] → KLMA 30302 M8 COP coated [cytoplasm]. KLMA_30302_M8_COPII_common_ERGLA_Sec12p_Sar1p_Sec23p_Sec24p_Erv29p COPII formation, no gene assigned.
- H2O [cytoplasm] + GTP [cytoplasm] + KLMA 30302 M8 COP coated [cytoplasm] → H+ [cytoplasm] + phosphate [cytoplasm] + GDP [cytoplasm] + KLMA 30302 M8[Golgi] [Golgi]. KLMA_30302_M8_COPII_common_ERGLA_Ypt1p_Uso1p_bug1p_Bet3p_Bet5p_Trs20p_Trs23p_Trs31p_Trs33p COPII fusion, no gene assigned.
- 25 H2O[endoplasmic reticulum] + 25 ATP [endoplasmic reticulum] + KLMA_30302_M9 [endoplasmic reticulum] → 25 H+[endoplasmic reticulum] + 25 phosphate [endoplasmic reticulum] + 25 ADP [endoplasmic reticulum] + KLMA_30302_M9_misf [endoplasmic reticulum]. KLMA 30302 M9 ERAD misfold sec Kar2p complex, no gene assigned.
- 3 H2O[endoplasmic reticulum] + KLMA_30302_M9_misf_G1 [endoplasmic reticulum] → 3 D-mannose [endoplasmic reticulum] + KLMA_30302_M9_misf_G2 [endoplasmic reticulum]. KLMA_30302_M9_ER demanosylation_s_ERAD3A_sec_Mns1p_complex, no gene assigned.
- 3 H2O[endoplasmic reticulum] + KLMA_30302_M9_misf_G2 [endoplasmic reticulum] → 3 D-mannose [endoplasmic reticulum] + KLMA_30302_M9_misf_G3 [endoplasmic reticulum]. KLMA_30302_M9_ERNG_FL_NG_Htm1p_Pdi1P complex ER demanosylation, no gene assigned.
- 6-O-2-O-alpha-D-mannosyl-(1-2)-{alpha-D-mannosyl-2-O-((2-aminoethyl)phosphoryl)-(1-2)-alpha-D-mannosyl-(1-6)-2-O-((2-aminoethyl)phosphoryl)-alpha-D-mannosyl-(1-4)-alpha-D-glucosaminyl}-O-inositol-P-ceramide C (C26) [endoplasmic reticulum] + KLMA_70218 [endoplasmic reticulum] → H2O[endoplasmic reticulum] + KLMA_70218_GPI_G6 [endoplasmic reticulum]. KLMA_70218_GPI_GPI transfer using sugar and lipid dispatched from misfolded GPI protein_GPIR_complex, no gene assigned.
- 7 H2O[endoplasmic reticulum] + 7 ATP [endoplasmic reticulum] + KLMA_70218_GPI_G6 [endoplasmic reticulum] → 7 H+[endoplasmic reticulum] + 7 phosphate [endoplasmic reticulum] + 7 ADP [endoplasmic reticulum] + KLMA_70218_GPI_G6_misf [endoplasmic reticulum]. KLMA 70218 GPI G6 ERAD misfold sec Kar2p complex, no gene assigned.
- H2O[endoplasmic reticulum] + GTP [endoplasmic reticulum] + KLMA_70218_GPI_G6 [endoplasmic reticulum] → H+[endoplasmic reticulum] + GDP [endoplasmic reticulum] + phosphate [endoplasmic reticulum] + KLMA_70218_GPI_G6_GPI_G1_COP [endoplasmic reticulum]. KLMA_70218_GPI_G6_COPII_GPI_ERGL1C_sec_Sec12p_Sar1p_Sec23p_Sec24p_Emp24p_Erp1p_Erp2p_Erv25p_Bos1p_Bet1p_complex Pre budding complex forming for GPI-anchored proteins, no gene assigned.
- KLMA_70218_GPI_G6_GPI_G1_COP [endoplasmic reticulum] → KLMA 70218 GPI G6 GPI G2 COP [cytoplasm]. KLMA_70218_GPI_G6_COPII_GPI_ERGLB_Sec13p_Sec31p_Sec16p_Sed4p_Sec5p_Sec17p COPII formation, no gene assigned.
- H2O [cytoplasm] + GTP [cytoplasm] + KLMA 70218 GPI G6 GPI G2 COP [cytoplasm] → H+ [cytoplasm] + phosphate [cytoplasm] + GDP [cytoplasm] + KLMA 70218 GPI G6[Golgi] [Golgi]. KLMA_70218_GPI_G6_COPII_GPI_ERGLB_Ypt1p_Uso1p_bug1p_Bet3p_Bet5p_Trs20p_Trs23p_Trs31p_Trs33p COPII fusion, no gene assigned.
- 250 H2O[endoplasmic reticulum] + 250 ATP [endoplasmic reticulum] + KLMA_30302_M9_misf2 [endoplasmic reticulum] → 250 H+[endoplasmic reticulum] + 250 phosphate [endoplasmic reticulum] + 250 ADP [endoplasmic reticulum] + KLMA_30302_M9_misfolding_acc [endoplasmic reticulum]. KLMA 30302 M9 cycle accumulation sec acc kar2p complex, no gene assigned.
- 2 H2O[endoplasmic reticulum] + KLMA_30305_G3M9 [endoplasmic reticulum] → 2 D-glucose[endoplasmic reticulum] + KLMA_30305_G2M9 [endoplasmic reticulum]. KLMA_30305_ERNG_FLI_NG_Cwh41p_complex ER Glycan trimming I, no gene assigned.
- 2 H2O[endoplasmic reticulum] + KLMA_30305_G2M9 [endoplasmic reticulum] → 2 D-glucose[endoplasmic reticulum] + KLMA_30305_G1M9 [endoplasmic reticulum]. KLMA_30305_ERNG_FLII_NG_Rot2p_complex ER Glycan trimming II, no gene assigned.
- 2 H2O[endoplasmic reticulum] + KLMA_30305_G1M9 [endoplasmic reticulum] → 2 D-glucose[endoplasmic reticulum] + KLMA_30305_M9 [endoplasmic reticulum]. KLMA_30305_ERNG_FLIII_NG_Rot2p_complex ER Glycan trimming III, no gene assigned.
- 2 H2O[endoplasmic reticulum] + KLMA_30305_M9 [endoplasmic reticulum] → 2 D-mannose [endoplasmic reticulum] + KLMA_30305_M8 [endoplasmic reticulum]. KLMA_30305_ERNG_FLIV_NG_Mns1p_complex ER demanosylation I, no gene assigned.
- H2O[endoplasmic reticulum] + GTP [endoplasmic reticulum] + KLMA_30305_M8 [endoplasmic reticulum] → H+[endoplasmic reticulum] + GDP [endoplasmic reticulum] + phosphate [endoplasmic reticulum] + KLMA_30305_M8_COP_coated [endoplasmic reticulum]. KLMA_30305_M8_COPII_TransM_ERGL1B_sec_Sec12p_Sar1p_Sec23p_Sec24p_Bet1p_Bos1p_complex Pre budding complex forming for soluble proteins, no gene assigned.
- KLMA_30305_M8_COP_coated [endoplasmic reticulum] → KLMA 30305 M8 COP coated [cytoplasm]. KLMA_30305_M8_COPII_common_ERGLA_Sec12p_Sar1p_Sec23p_Sec24p_Erv29p COPII formation, no gene assigned.
- H2O [cytoplasm] + GTP [cytoplasm] + KLMA 30305 M8 COP coated [cytoplasm] → H+ [cytoplasm] + phosphate [cytoplasm] + GDP [cytoplasm] + KLMA 30305 M8[Golgi] [Golgi]. KLMA_30305_M8_COPII_common_ERGLA_Ypt1p_Uso1p_bug1p_Bet3p_Bet5p_Trs20p_Trs23p_Trs31p_Trs33p COPII fusion, no gene assigned.
- 18 H2O[endoplasmic reticulum] + 18 ATP [endoplasmic reticulum] + KLMA_30305_M9 [endoplasmic reticulum] → 18 H+[endoplasmic reticulum] + 18 phosphate [endoplasmic reticulum] + 18 ADP [endoplasmic reticulum] + KLMA_30305_M9_misf [endoplasmic reticulum]. KLMA 30305 M9 ERAD misfold sec Kar2p complex, no gene assigned.
- 2 H2O[endoplasmic reticulum] + KLMA_30305_M9_misf_G1 [endoplasmic reticulum] → 2 D-mannose [endoplasmic reticulum] + KLMA_30305_M9_misf_G2 [endoplasmic reticulum]. KLMA_30305_M9_ER demanosylation_s_ERAD3A_sec_Mns1p_complex, no gene assigned.
- 2 H2O[endoplasmic reticulum] + KLMA_30305_M9_misf_G2 [endoplasmic reticulum] → 2 D-mannose [endoplasmic reticulum] + KLMA_30305_M9_misf_G3 [endoplasmic reticulum]. KLMA_30305_M9_ERNG_FL_NG_Htm1p_Pdi1P complex ER demanosylation, no gene assigned.
- 180 H2O[endoplasmic reticulum] + 180 ATP [endoplasmic reticulum] + KLMA_30305_M9_misf2 [endoplasmic reticulum] → 180 H+[endoplasmic reticulum] + 180 phosphate [endoplasmic reticulum] + 180 ADP [endoplasmic reticulum] + KLMA_30305_M9_misfolding_acc [endoplasmic reticulum]. KLMA 30305 M9 cycle accumulation sec acc kar2p complex, no gene assigned.
- 12 H2O[endoplasmic reticulum] + 12 ATP [endoplasmic reticulum] + KLMA_30310 [endoplasmic reticulum] → 12 H+[endoplasmic reticulum] + 12 phosphate [endoplasmic reticulum] + 12 ADP [endoplasmic reticulum] + KLMA_30310_misf [endoplasmic reticulum]. KLMA 30310 ERAD misfold sec Kar2p complex, no gene assigned.
- 120 H2O[endoplasmic reticulum] + 120 ATP [endoplasmic reticulum] + KLMA_30310_misf2 [endoplasmic reticulum] → 120 H+[endoplasmic reticulum] + 120 phosphate [endoplasmic reticulum] + 120 ADP [endoplasmic reticulum] + KLMA_30310_misfolding_acc [endoplasmic reticulum]. KLMA 30310 cycle accumulation sec acc kar2p complex, no gene assigned.
- H2O[endoplasmic reticulum] + GTP [endoplasmic reticulum] + KLMA_30310 [endoplasmic reticulum] → H+[endoplasmic reticulum] + GDP [endoplasmic reticulum] + phosphate [endoplasmic reticulum] + KLMA_30310_COP_coated [endoplasmic reticulum]. KLMA_30310_COPII_TransM_ERGL1B_sec_Sec12p_Sar1p_Sec23p_Sec24p_Bet1p_Bos1p_complex Pre budding complex forming for soluble proteins, no gene assigned.
- KLMA_30310_COP_coated [endoplasmic reticulum] → KLMA 30310 COP coated [cytoplasm]. KLMA_30310_COPII_common_ERGLA_Sec12p_Sar1p_Sec23p_Sec24p_Erv29p COPII formation, no gene assigned.
- H2O [cytoplasm] + GTP [cytoplasm] + KLMA 30310 COP coated [cytoplasm] → H+ [cytoplasm] + phosphate [cytoplasm] + GDP [cytoplasm] + KLMA_30310[Golgi] [Golgi]. KLMA_30310_COPII_common_ERGLA_Ypt1p_Uso1p_bug1p_Bet3p_Bet5p_Trs20p_Trs23p_Trs31p_Trs33p COPII fusion, no gene assigned.
- 18 H2O[endoplasmic reticulum] + 18 ATP [endoplasmic reticulum] + KLMA_30327 [endoplasmic reticulum] → 18 H+[endoplasmic reticulum] + 18 phosphate [endoplasmic reticulum] + 18 ADP [endoplasmic reticulum] + KLMA_30327_misf [endoplasmic reticulum]. KLMA 30327 ERAD misfold sec Kar2p complex, no gene assigned.
- 180 H2O[endoplasmic reticulum] + 180 ATP [endoplasmic reticulum] + KLMA_30327_misf2 [endoplasmic reticulum] → 180 H+[endoplasmic reticulum] + 180 phosphate [endoplasmic reticulum] + 180 ADP [endoplasmic reticulum] + KLMA_30327_misfolding_acc [endoplasmic reticulum]. KLMA 30327 cycle accumulation sec acc kar2p complex, no gene assigned.
- H2O[endoplasmic reticulum] + GTP [endoplasmic reticulum] + KLMA_30327 [endoplasmic reticulum] → H+[endoplasmic reticulum] + GDP [endoplasmic reticulum] + phosphate [endoplasmic reticulum] + KLMA_30327_COP_coated [endoplasmic reticulum]. KLMA_30327_COPII_TransM_ERGL1B_sec_Sec12p_Sar1p_Sec23p_Sec24p_Bet1p_Bos1p_complex Pre budding complex forming for soluble proteins, no gene assigned.
- KLMA_30327_COP_coated [endoplasmic reticulum] → KLMA 30327 COP coated [cytoplasm]. KLMA_30327_COPII_common_ERGLA_Sec12p_Sar1p_Sec23p_Sec24p_Erv29p COPII formation, no gene assigned.
- H2O [cytoplasm] + GTP [cytoplasm] + KLMA 30327 COP coated [cytoplasm] → H+ [cytoplasm] + phosphate [cytoplasm] + GDP [cytoplasm] + KLMA_30327[Golgi] [Golgi]. KLMA_30327_COPII_common_ERGLA_Ypt1p_Uso1p_bug1p_Bet3p_Bet5p_Trs20p_Trs23p_Trs31p_Trs33p COPII fusion, no gene assigned.
- 8 H2O[endoplasmic reticulum] + 8 ATP [endoplasmic reticulum] + KLMA_30348 [endoplasmic reticulum] → 8 H+[endoplasmic reticulum] + 8 phosphate [endoplasmic reticulum] + 8 ADP [endoplasmic reticulum] + KLMA_30348_misf [endoplasmic reticulum]. KLMA 30348 ERAD misfold sec Kar2p complex, no gene assigned.
- 80 H2O[endoplasmic reticulum] + 80 ATP [endoplasmic reticulum] + KLMA_30348_misf2 [endoplasmic reticulum] → 80 H+[endoplasmic reticulum] + 80 phosphate [endoplasmic reticulum] + 80 ADP [endoplasmic reticulum] + KLMA_30348_misfolding_acc [endoplasmic reticulum]. KLMA 30348 cycle accumulation sec acc kar2p complex, no gene assigned.
- H2O[endoplasmic reticulum] + GTP [endoplasmic reticulum] + KLMA_30348 [endoplasmic reticulum] → H+[endoplasmic reticulum] + GDP [endoplasmic reticulum] + phosphate [endoplasmic reticulum] + KLMA_30348_COP_coated [endoplasmic reticulum]. KLMA_30348_COPII_TransM_ERGL1B_sec_Sec12p_Sar1p_Sec23p_Sec24p_Bet1p_Bos1p_complex Pre budding complex forming for soluble proteins, no gene assigned.
- KLMA_30348_COP_coated [endoplasmic reticulum] → KLMA 30348 COP coated [cytoplasm]. KLMA_30348_COPII_common_ERGLA_Sec12p_Sar1p_Sec23p_Sec24p_Erv29p COPII formation, no gene assigned.
- H2O [cytoplasm] + GTP [cytoplasm] + KLMA 30348 COP coated [cytoplasm] → H+ [cytoplasm] + phosphate [cytoplasm] + GDP [cytoplasm] + KLMA_30348[Golgi] [Golgi]. KLMA_30348_COPII_common_ERGLA_Ypt1p_Uso1p_bug1p_Bet3p_Bet5p_Trs20p_Trs23p_Trs31p_Trs33p COPII fusion, no gene assigned.
- H2O[endoplasmic reticulum] + KLMA_30349_OG_M1_G3M9 [endoplasmic reticulum] → D-glucose[endoplasmic reticulum] + KLMA_30349_OG_M1_G2M9 [endoplasmic reticulum]. KLMA_30349_OG_M1_ERNG_FLI_NG_Cwh41p_complex ER Glycan trimming I, no gene assigned.
- H2O[endoplasmic reticulum] + KLMA_30349_OG_M1_G2M9 [endoplasmic reticulum] → D-glucose[endoplasmic reticulum] + KLMA_30349_OG_M1_G1M9 [endoplasmic reticulum]. KLMA_30349_OG_M1_ERNG_FLII_NG_Rot2p_complex ER Glycan trimming II, no gene assigned.
- H2O[endoplasmic reticulum] + KLMA_30349_OG_M1_G1M9 [endoplasmic reticulum] → D-glucose[endoplasmic reticulum] + KLMA_30349_OG_M1_M9 [endoplasmic reticulum]. KLMA_30349_OG_M1_ERNG_FLIII_NG_Rot2p_complex ER Glycan trimming III, no gene assigned.
- H2O[endoplasmic reticulum] + KLMA_30349_OG_M1_M9 [endoplasmic reticulum] → D-mannose [endoplasmic reticulum] + KLMA_30349_OG_M1_M8 [endoplasmic reticulum]. KLMA_30349_OG_M1_ERNG_FLIV_NG_Mns1p_complex ER demanosylation I, no gene assigned.
- H2O[endoplasmic reticulum] + GTP [endoplasmic reticulum] + KLMA_30349_OG_M1_M8 [endoplasmic reticulum] → H+[endoplasmic reticulum] + GDP [endoplasmic reticulum] + phosphate [endoplasmic reticulum] + KLMA_30349_OG_M1_M8_COP_coated [endoplasmic reticulum]. KLMA_30349_OG_M1_M8_COPII_TransM_ERGL1B_sec_Sec12p_Sar1p_Sec23p_Sec24p_Bet1p_Bos1p_complex Pre budding complex forming for soluble proteins, no gene assigned.
- KLMA_30349_OG_M1_M8_COP_coated [endoplasmic reticulum] → KLMA 30349 OG M1 M8 COP coated [cytoplasm]. KLMA_30349_OG_M1_M8_COPII_common_ERGLA_Sec12p_Sar1p_Sec23p_Sec24p_Erv29p COPII formation, no gene assigned.
- H2O [cytoplasm] + GTP [cytoplasm] + KLMA 30349 OG M1 M8 COP coated [cytoplasm] → H+ [cytoplasm] + phosphate [cytoplasm] + GDP [cytoplasm] + KLMA 30349 OG M1 M8[Golgi] [Golgi]. KLMA_30349_OG_M1_M8_COPII_common_ERGLA_Ypt1p_Uso1p_bug1p_Bet3p_Bet5p_Trs20p_Trs23p_Trs31p_Trs33p COPII fusion, no gene assigned.
- 11 H2O[endoplasmic reticulum] + 11 ATP [endoplasmic reticulum] + KLMA_30349_OG_M1_M9 [endoplasmic reticulum] → 11 H+[endoplasmic reticulum] + 11 phosphate [endoplasmic reticulum] + 11 ADP [endoplasmic reticulum] + KLMA_30349_OG_M1_M9_misf [endoplasmic reticulum]. KLMA 30349 OG M1 M9 ERAD misfold sec Kar2p complex, no gene assigned.
- H2O[endoplasmic reticulum] + KLMA_30349_OG_M1_M9_misf_G1 [endoplasmic reticulum] → D-mannose [endoplasmic reticulum] + KLMA_30349_OG_M1_M9_misf_G2 [endoplasmic reticulum]. KLMA_30349_OG_M1_M9_ER demanosylation_s_ERAD3A_sec_Mns1p_complex, no gene assigned.
- H2O[endoplasmic reticulum] + KLMA_30349_OG_M1_M9_misf_G2 [endoplasmic reticulum] → D-mannose [endoplasmic reticulum] + KLMA_30349_OG_M1_M9_misf_G3 [endoplasmic reticulum]. KLMA_30349_OG_M1_M9_ERNG_FL_NG_Htm1p_Pdi1P complex ER demanosylation, no gene assigned.
- 110 H2O[endoplasmic reticulum] + 110 ATP [endoplasmic reticulum] + KLMA_30349_OG_M1_M9_misf2 [endoplasmic reticulum] → 110 H+[endoplasmic reticulum] + 110 phosphate [endoplasmic reticulum] + 110 ADP [endoplasmic reticulum] + KLMA_30349_OG_M1_M9_misfolding_acc [endoplasmic reticulum]. KLMA 30349 OG M1 M9 cycle accumulation sec acc kar2p complex, no gene assigned.
- 21 H2O[endoplasmic reticulum] + 21 ATP [endoplasmic reticulum] + KLMA_30352 [endoplasmic reticulum] → 21 H+[endoplasmic reticulum] + 21 phosphate [endoplasmic reticulum] + 21 ADP [endoplasmic reticulum] + KLMA_30352_misf [endoplasmic reticulum]. KLMA 30352 ERAD misfold sec Kar2p complex, no gene assigned.
- 210 H2O[endoplasmic reticulum] + 210 ATP [endoplasmic reticulum] + KLMA_30352_misf2 [endoplasmic reticulum] → 210 H+[endoplasmic reticulum] + 210 phosphate [endoplasmic reticulum] + 210 ADP [endoplasmic reticulum] + KLMA_30352_misfolding_acc [endoplasmic reticulum]. KLMA 30352 cycle accumulation sec acc kar2p complex, no gene assigned.
- H2O[endoplasmic reticulum] + GTP [endoplasmic reticulum] + KLMA_30352 [endoplasmic reticulum] → H+[endoplasmic reticulum] + GDP [endoplasmic reticulum] + phosphate [endoplasmic reticulum] + KLMA_30352_COP_coated [endoplasmic reticulum]. KLMA_30352_COPII_TransM_ERGL1B_sec_Sec12p_Sar1p_Sec23p_Sec24p_Bet1p_Bos1p_complex Pre budding complex forming for soluble proteins, no gene assigned.
- KLMA_30352_COP_coated [endoplasmic reticulum] → KLMA 30352 COP coated [cytoplasm]. KLMA_30352_COPII_common_ERGLA_Sec12p_Sar1p_Sec23p_Sec24p_Erv29p COPII formation, no gene assigned.
- H2O [cytoplasm] + GTP [cytoplasm] + KLMA 30352 COP coated [cytoplasm] → H+ [cytoplasm] + phosphate [cytoplasm] + GDP [cytoplasm] + KLMA_30352[Golgi] [Golgi]. KLMA_30352_COPII_common_ERGLA_Ypt1p_Uso1p_bug1p_Bet3p_Bet5p_Trs20p_Trs23p_Trs31p_Trs33p COPII fusion, no gene assigned.
- H2O[endoplasmic reticulum] + KLMA_30357_G3M9 [endoplasmic reticulum] → D-glucose[endoplasmic reticulum] + KLMA_30357_G2M9 [endoplasmic reticulum]. KLMA_30357_ERNG_FLI_NG_Cwh41p_complex ER Glycan trimming I, no gene assigned.
- H2O[endoplasmic reticulum] + KLMA_30357_G2M9 [endoplasmic reticulum] → D-glucose[endoplasmic reticulum] + KLMA_30357_G1M9 [endoplasmic reticulum]. KLMA_30357_ERNG_FLII_NG_Rot2p_complex ER Glycan trimming II, no gene assigned.
- H2O[endoplasmic reticulum] + KLMA_30357_G1M9 [endoplasmic reticulum] → D-glucose[endoplasmic reticulum] + KLMA_30357_M9 [endoplasmic reticulum]. KLMA_30357_ERNG_FLIII_NG_Rot2p_complex ER Glycan trimming III, no gene assigned.
- H2O[endoplasmic reticulum] + KLMA_30357_M9 [endoplasmic reticulum] → D-mannose [endoplasmic reticulum] + KLMA_30357_M8 [endoplasmic reticulum]. KLMA_30357_ERNG_FLIV_NG_Mns1p_complex ER demanosylation I, no gene assigned.
- H2O[endoplasmic reticulum] + GTP [endoplasmic reticulum] + KLMA_30357_M8 [endoplasmic reticulum] → H+[endoplasmic reticulum] + GDP [endoplasmic reticulum] + phosphate [endoplasmic reticulum] + KLMA_30357_M8_COP_coated [endoplasmic reticulum]. KLMA_30357_M8_COPII_TransM_ERGL1B_sec_Sec12p_Sar1p_Sec23p_Sec24p_Bet1p_Bos1p_complex Pre budding complex forming for soluble proteins, no gene assigned.
- KLMA_30357_M8_COP_coated [endoplasmic reticulum] → KLMA 30357 M8 COP coated [cytoplasm]. KLMA_30357_M8_COPII_common_ERGLA_Sec12p_Sar1p_Sec23p_Sec24p_Erv29p COPII formation, no gene assigned.
- H2O [cytoplasm] + GTP [cytoplasm] + KLMA 30357 M8 COP coated [cytoplasm] → H+ [cytoplasm] + phosphate [cytoplasm] + GDP [cytoplasm] + KLMA 30357 M8[Golgi] [Golgi]. KLMA_30357_M8_COPII_common_ERGLA_Ypt1p_Uso1p_bug1p_Bet3p_Bet5p_Trs20p_Trs23p_Trs31p_Trs33p COPII fusion, no gene assigned.
- 9 H2O[endoplasmic reticulum] + 9 ATP [endoplasmic reticulum] + KLMA_30357_M9 [endoplasmic reticulum] → 9 H+[endoplasmic reticulum] + 9 phosphate [endoplasmic reticulum] + 9 ADP [endoplasmic reticulum] + KLMA_30357_M9_misf [endoplasmic reticulum]. KLMA 30357 M9 ERAD misfold sec Kar2p complex, no gene assigned.
- H2O[endoplasmic reticulum] + KLMA_30357_M9_misf_G1 [endoplasmic reticulum] → D-mannose [endoplasmic reticulum] + KLMA_30357_M9_misf_G2 [endoplasmic reticulum]. KLMA_30357_M9_ER demanosylation_s_ERAD3A_sec_Mns1p_complex, no gene assigned.
- H2O[endoplasmic reticulum] + KLMA_30357_M9_misf_G2 [endoplasmic reticulum] → D-mannose [endoplasmic reticulum] + KLMA_30357_M9_misf_G3 [endoplasmic reticulum]. KLMA_30357_M9_ERNG_FL_NG_Htm1p_Pdi1P complex ER demanosylation, no gene assigned.
- 90 H2O[endoplasmic reticulum] + 90 ATP [endoplasmic reticulum] + KLMA_30357_M9_misf2 [endoplasmic reticulum] → 90 H+[endoplasmic reticulum] + 90 phosphate [endoplasmic reticulum] + 90 ADP [endoplasmic reticulum] + KLMA_30357_M9_misfolding_acc [endoplasmic reticulum]. KLMA 30357 M9 cycle accumulation sec acc kar2p complex, no gene assigned.
- 2 H2O[endoplasmic reticulum] + KLMA_30378_OG_M1_G3M9 [endoplasmic reticulum] → 2 D-glucose[endoplasmic reticulum] + KLMA_30378_OG_M1_G2M9 [endoplasmic reticulum]. KLMA_30378_OG_M1_ERNG_FLI_NG_Cwh41p_complex ER Glycan trimming I, no gene assigned.
- 2 H2O[endoplasmic reticulum] + KLMA_30378_OG_M1_G2M9 [endoplasmic reticulum] → 2 D-glucose[endoplasmic reticulum] + KLMA_30378_OG_M1_G1M9 [endoplasmic reticulum]. KLMA_30378_OG_M1_ERNG_FLII_NG_Rot2p_complex ER Glycan trimming II, no gene assigned.
- 2 H2O[endoplasmic reticulum] + KLMA_30378_OG_M1_G1M9 [endoplasmic reticulum] → 2 D-glucose[endoplasmic reticulum] + KLMA_30378_OG_M1_M9 [endoplasmic reticulum]. KLMA_30378_OG_M1_ERNG_FLIII_NG_Rot2p_complex ER Glycan trimming III, no gene assigned.
- 2 H2O[endoplasmic reticulum] + KLMA_30378_OG_M1_M9 [endoplasmic reticulum] → 2 D-mannose [endoplasmic reticulum] + KLMA_30378_OG_M1_M8 [endoplasmic reticulum]. KLMA_30378_OG_M1_ERNG_FLIV_NG_Mns1p_complex ER demanosylation I, no gene assigned.
- H2O[endoplasmic reticulum] + GTP [endoplasmic reticulum] + KLMA_30378_OG_M1_M8 [endoplasmic reticulum] → H+[endoplasmic reticulum] + GDP [endoplasmic reticulum] + phosphate [endoplasmic reticulum] + KLMA_30378_OG_M1_M8_COP_coated [endoplasmic reticulum]. KLMA_30378_OG_M1_M8_COPII_TransM_ERGL1B_sec_Sec12p_Sar1p_Sec23p_Sec24p_Bet1p_Bos1p_complex Pre budding complex forming for soluble proteins, no gene assigned.
- KLMA_30378_OG_M1_M8_COP_coated [endoplasmic reticulum] → KLMA 30378 OG M1 M8 COP coated [cytoplasm]. KLMA_30378_OG_M1_M8_COPII_common_ERGLA_Sec12p_Sar1p_Sec23p_Sec24p_Erv29p COPII formation, no gene assigned.
- H2O [cytoplasm] + GTP [cytoplasm] + KLMA 30378 OG M1 M8 COP coated [cytoplasm] → H+ [cytoplasm] + phosphate [cytoplasm] + GDP [cytoplasm] + KLMA 30378 OG M1 M8[Golgi] [Golgi]. KLMA_30378_OG_M1_M8_COPII_common_ERGLA_Ypt1p_Uso1p_bug1p_Bet3p_Bet5p_Trs20p_Trs23p_Trs31p_Trs33p COPII fusion, no gene assigned.
- 19 H2O[endoplasmic reticulum] + 19 ATP [endoplasmic reticulum] + KLMA_30378_OG_M1_M9 [endoplasmic reticulum] → 19 H+[endoplasmic reticulum] + 19 phosphate [endoplasmic reticulum] + 19 ADP [endoplasmic reticulum] + KLMA_30378_OG_M1_M9_misf [endoplasmic reticulum]. KLMA 30378 OG M1 M9 ERAD misfold sec Kar2p complex, no gene assigned.
- 2 H2O[endoplasmic reticulum] + KLMA_30378_OG_M1_M9_misf_G1 [endoplasmic reticulum] → 2 D-mannose [endoplasmic reticulum] + KLMA_30378_OG_M1_M9_misf_G2 [endoplasmic reticulum]. KLMA_30378_OG_M1_M9_ER demanosylation_s_ERAD3A_sec_Mns1p_complex, no gene assigned.
- 2 H2O[endoplasmic reticulum] + KLMA_30378_OG_M1_M9_misf_G2 [endoplasmic reticulum] → 2 D-mannose [endoplasmic reticulum] + KLMA_30378_OG_M1_M9_misf_G3 [endoplasmic reticulum]. KLMA_30378_OG_M1_M9_ERNG_FL_NG_Htm1p_Pdi1P complex ER demanosylation, no gene assigned.
- 190 H2O[endoplasmic reticulum] + 190 ATP [endoplasmic reticulum] + KLMA_30378_OG_M1_M9_misf2 [endoplasmic reticulum] → 190 H+[endoplasmic reticulum] + 190 phosphate [endoplasmic reticulum] + 190 ADP [endoplasmic reticulum] + KLMA_30378_OG_M1_M9_misfolding_acc [endoplasmic reticulum]. KLMA 30378 OG M1 M9 cycle accumulation sec acc kar2p complex, no gene assigned.
- 6-O-2-O-alpha-D-mannosyl-(1-2)-{alpha-D-mannosyl-2-O-((2-aminoethyl)phosphoryl)-(1-2)-alpha-D-mannosyl-(1-6)-2-O-((2-aminoethyl)phosphoryl)-alpha-D-mannosyl-(1-4)-alpha-D-glucosaminyl}-O-inositol-P-ceramide C (C26) [endoplasmic reticulum] + KLMA_80122 [endoplasmic reticulum] → H2O[endoplasmic reticulum] + KLMA_80122_GPI_G6 [endoplasmic reticulum]. KLMA_80122_GPI_GPI transfer using sugar and lipid dispatched from misfolded GPI protein_GPIR_complex, no gene assigned.
- dolichyl D-mannosyl phosphate [endoplasmic reticulum] + KLMA_80122_GPI_G6 [endoplasmic reticulum] → dolichyl phosphate[endoplasmic reticulum] + KLMA_80122_GPI_G6_OG_M1 [endoplasmic reticulum]. KLMA_80122_GPI_G6_OG_EROG_Pmt2p_Pmt5p_Pmt1p_Pmt6p_Pmt4p_Pmt3p_complex ER O-glycosylation, no gene assigned.